Vitamin C metabolism in Homo sapiens
Subsystem of Th2_SpecificModel_matlab (HelikarLab/COMO), a genome-scale metabolic model of Homo sapiens. It holds 10 reactions and 10 genes.

reaction | equation | compartment | EC | gene rule | PMID
Gluconolactonase, endoplasmic reticulum | L-Gulonate + Proton ⇌ L-Gulono-1,4-Lactone + Water | endoplasmic_reticulum | 3.1.1.17 | - | -
Glucuronolactone reductase | L-Gulono-1,4-Lactone + Nicotinamide Adenine Dinucleotide Phosphate ⇌ D-Glucurono-6,3-Lactone + Proton + Nicotinamide Adenine Dinucleotide Phosphate - Reduced | cytoplasm | 1.1.1.20 | - | -
D-Glucuronolactone:NAD+ oxidoreductase | D-Glucurono-6,3-Lactone + 2 Water + Nicotinamide Adenine Dinucleotide → D-Glucarate + 3 Proton + Nicotinamide Adenine Dinucleotide - Reduced | cytoplasm | 1.2.1.5 | ALDH9A1 or ALDH1A3 or ALDH3A2 or ALDH1A2 or ALDH3A1 or ALDH1A1 or ALDH3B1 or ALDH3B2 | -
RE2898C | Monodehydroascorbate → Dehydroascorbide | cytoplasm | 1.1.1.188 | - | -
L-Dehydroascorbate lactonohydrolase | Dehydroascorbide + Water → (4R,5S)-4,5,6-Trihydroxy-2,3-Dioxohexanoate + Proton | cytoplasm | 3.1.1.17 | - | -
2,3-dioxo-L-gulonate:hydrogen peroxide oxireductase | (4R,5S)-4,5,6-Trihydroxy-2,3-Dioxohexanoate + Hydrogen Peroxide → 2 Proton + Oxalate + L-Threonate | cytoplasm | - | - | -
Dehydroascorbate reductase | Dehydroascorbide + Nicotinamide Adenine Dinucleotide Phosphate - Reduced → L-Ascorbate + Nicotinamide Adenine Dinucleotide Phosphate | cytoplasm | 1.6.5.4 | GLRX or GLRX2 | -
Ascorbic acid oxidase | L-Ascorbate + 3 Proton + 2 Superoxide → Dehydroascorbide + 2 Hydrogen Peroxide | cytoplasm | - | - | -
Glutathione dehydrogenase (dehydroascorbate reductase) | Dehydroascorbide + 2 Reduced Glutathione → L-Ascorbate + Glutathione Disulfide (Oxidized Glutathione) + Proton | cytoplasm | 1.8.5.1 | - | -
Uronolactonase, endoplasmic reticulum | D-Glucuronate + Proton ⇌ D-Glucurono-6,3-Lactone + Water | endoplasmic_reticulum | 3.1.1.19 | - | -